One subsystem of Lreu_from_iML1515 (Lactobacillus_reuteri_MM41A_GEM), a genome-scale metabolic model of GEM for L.reuteri by templateiML1515: 3 reactions and 4 genes.
The model file names no subsystems; reactions are grouped by the subsystem or pathway that their identifiers have in BiGG, VMH, KEGG or MetaCyc, so a group may be only a fragment of its pathway.

1. Inorganic diphosphatase, EC 3.6.1.1
   H2O + Diphosphate → H+ + 2 Phosphate  (cytosol)
   Genes: MBLCLPDI_00222 or b2744_missing or b4226_missing
   Rhea 24576, 24577; KEGG R00004; MetaNetX MNXR100808

2. Malic enzyme (NAD), EC 1.1.1.38, 1.1.1.39
   L-Malate + NAD+ → CO2 + NADH + Pyruvate  (cytosol)
   Genes: MBLCLPDI_01690
   Rhea 12653, 12654; KEGG R00214; MetaNetX MNXR101446

3. Inorganic triphosphatase, EC 3.6.1.25
   H2O + Inorganic triphosphate → H+ + Phosphate + Diphosphate  (cytosol)
   Genes: MBLCLPDI_00222 or b2744_missing
   Rhea 14157, 14158; KEGG R00138; MetaNetX MNXR103069

Subsystem: Anaplerotic Reactions